Pathway: Peroxisome - Bifidobacterium bifidum BGN4
KEGG pathway bbf04146
Organism: Bifidobacterium bifidum BGN4 (Prokaryotes > Bacteria > Actinomycetota > Bifidobacterium)
Derived from the reference map by orthology, which does not show that the pathway is active here.
Class: Cellular Processes > Transport and catabolism

Peroxisomes are essential organelles that play a key role in redox signalling and lipid homeostasis. They contribute to many crucial metabolic processes such as fatty acid oxidation, biosynthesis of ether lipids and free radical detoxification. The biogenesis of peroxisomes starts with the early peroxins PEX3, PEX16 and PEX19 and proceeds via several steps. The import of membrane proteins into peroxisomes needs PEX19 for recognition, targeting and insertion via docking at PEX3. Matrix proteins in the cytosol are recognized by peroxisomal targeting signals (PTS) and transported to the docking complex at the peroxisomal membrane. Peroxisomes' deficiencies lead to severe and often fatal inherited peroxisomal disorders (PD). PDs are usually classified in two groups. The first group is disorders of peroxisome biogenesis which include Zellweger syndrome, and the second group is single peroxisomal enzyme deficiencies.

[Genes]
- BBB_1002: isocitrate dehydrogenase, NADP-dependent [K00031; EC 1.1.1.42]
- fadD (BBB_0280): putative long-chain-fatty-acid--CoA ligase [K01897; EC 6.2.1.3]
- fadD (BBB_0353): putative long-chain-fatty-acid--CoA ligase [K01897; EC 6.2.1.3]
- fadD (BBB_0830): putative long-chain-fatty-acid--CoA ligase [K01897; EC 6.2.1.3]
- fadD (BBB_0999): putative long-chain-fatty-acid--CoA ligase [K01897; EC 6.2.1.3]
- fadD (BBB_1004): putative long-chain-fatty-acid--CoA ligase [K01897; EC 6.2.1.3]
- BBB_0370: peroxisomal NADH pyrophosphatase [K03426; EC 3.6.1.22]
